PWY-8148 in an organism or community that the file does not name
Subsystem of BV (cumbof/muODE), a genome-scale metabolic model of an organism or community that the file does not name. It holds 6 reactions and 1 gene.

1. ATP:NAD+ 2'-phosphotransferase, EC 2.7.1.23
   ATP + NAD → H+ + ADP + NADP  (cytosol)
   Genes: CP000139_1_492
   KEGG R00104; MetaNetX MNXR101882

2. NAD kinase (GTP), EC 2.7.1.23
   NAD + GTP → H+ + NADP + GDP  (cytosol)
   Genes: CP000139_1_492

3. NAD kinase (dATP), EC 2.7.1.23
   NAD + dATP → H+ + NADP + dADP  (cytosol)
   Genes: CP000139_1_492

4. NAD kinase (dGTP), EC 2.7.1.23
   NAD + dGTP → H+ + NADP + dGDP  (cytosol)
   Genes: CP000139_1_492

5. NAD kinase (dCTP), EC 2.7.1.23
   NAD + dCTP → H+ + NADP + dCDP  (cytosol)
   Genes: CP000139_1_492

6. NAD kinase (dTTP), EC 2.7.1.23
   NAD + TTP → H+ + NADP + dTDP  (cytosol)
   Genes: CP000139_1_492